AC (cumbof/muODE): L-cysteine degradation II
Organism: an organism or community that the file does not name
7 reactions and 2 genes.

1. L-cystathionine cysteine-lyase (deaminating; 2-oxobutanoate-forming) (rxn00742_c0), EC 4.4.1.1, 4.4.1.28
   H2O + Cystathionine -> NH3 + 2-Oxobutyrate + L-Cysteine  (cytosol)
   Genes: CP102254_1_2138 or CP102254_1_579

2. L-Cysteine hydrogen-sulfide-lyase (deaminating; pyruvate-forming) (rxn00566_c0), EC 4.4.1.1, 4.4.1.28
   H2O + L-Cysteine -> H+ + Pyruvate + NH3 + H2S  (cytosol)
   Genes: CP102254_1_2138 or CP102254_1_579

3. L-Cystine L-Cysteine-lyase (deaminating) (rxn01735_c0), EC 4.4.1.1, 4.4.1.28
   H2O + L-Cystine <-> Pyruvate + NH3 + Thiocysteine  (cytosol)
   Genes: CP102254_1_2138 or CP102254_1_579

4. Selenomethionine methanethiol-lyase (deaminating) (rxn03263_c0), EC 4.4.1.1, 4.4.1.28
   H2O + Selenomethionine <-> NH3 + 2-Oxobutyrate + Methaneselenol  (cytosol)
   Genes: CP102254_1_2138 or CP102254_1_579

5. Selenocystathionine Lysteine-lyase (deaminating) (rxn03374_c0), EC 4.4.1.1, 4.4.1.28
   H2O + Selenocystathionine <-> NH3 + 2-Oxobutyrate + Selenocysteine  (cytosol)
   Genes: CP102254_1_2138 or CP102254_1_579

6. 2-Aminobut-2-enoate aminohydrolase (spontaneous) (rxn14167_c0), EC 4.4.1.1, 4.4.1.28
   H2O + 2-Aminobut-2-enoate -> NH3 + 2-Oxobutyrate  (cytosol)
   Genes: CP102254_1_2138 or CP102254_1_579

7. 2-iminopropanoate deaminase (rxn44493_c0), EC 3.5.99.10
   H2O + 2-iminiopropanoate -> Pyruvate + NH3  (cytosol)

Genes: CP102254_1_2138, CP102254_1_579